Pathway: beta-Alanine metabolism - Rhodococcus sp. W8901
KEGG pathway rhwq00410
Organism: Rhodococcus sp. W8901 (Prokaryotes > Bacteria > Actinomycetota > Rhodococcus)
The steps and any description are KEGG's general ones. This genome's genes are matched to them by orthology.
Only part of this genome's gene assignments is listed here.
Class: Metabolism > Metabolism of other amino acids

Reactions
- Propenoyl-CoA <=> 3-Hydroxypropionyl-CoA. 3-Hydroxypropionyl-CoA <=> Propenoyl-CoA + H2O (R03045, EC 4.2.1.17). Catalysed by enoyl-CoA hydratase: HUN07_18405; 3-hydroxyacyl-CoA dehydrogenase / enoyl-CoA hydratase / 3-hydroxybutyryl-CoA epimerase: HUN07_02520.
- 3-Oxopropanoate => Acetyl-CoA. 3-Oxopropanoate + CoA + NAD+ <=> Acetyl-CoA + CO2 + NADH + H+ (R00705, EC 1.2.1.18, 1.2.1.27). Catalysed by malonate-semialdehyde dehydrogenase (acetylating) / methylmalonate-semialdehyde dehydrogenase: HUN07_03795.
- 3-Oxopropanoate => Acetyl-CoA. 3-Oxopropanoate + CoA + NADP+ <=> Acetyl-CoA + CO2 + NADPH + H+ (R00706, EC 1.2.1.18). Catalysed by malonate-semialdehyde dehydrogenase (acetylating) / methylmalonate-semialdehyde dehydrogenase: HUN07_03795.
- beta-Alanine <=> 3-Oxopropanoate. beta-Alanine + 2-Oxoglutarate <=> 3-Oxopropanoate + L-Glutamate (R00908, EC 2.6.1.19). Catalysed by 4-aminobutyrate aminotransferase / (S)-3-amino-2-methylpropionate transaminase / 5-aminovalerate transaminase: HUN07_02135.
